AGORA2 Escherichia coli BCE030 MS 09: Unassigned
Organism: Escherichia coli BCE030 MS 09
5 reactions and 8 genes.

1. Propanoate:CoA ligase (AMP-forming) irreversible
   ATP + H+ + Propionate -> Propinol adenylate + Diphosphate  (cytosol)
   Genes: WP_000078209.1 or ECBCE030MS09_RS03570

2. Propinol Adenylate:Coa Ligase (AMP-Forming) Ec:6.2.1.17 Ec:6.2.1.1
   Propinol adenylate + CoA <-> AMP + H+ + Propanoyl-CoA  (cytosol)
   Genes: ECBCE030MS09_RS03570 or WP_000078209.1
   MetaNetX MNXR5630

3. ATP:(R)-Glycerate 3-Phosphotransferase Ec:2.7.1.31
   ATP + D-glycerate -> 3-Phospho-D-glycerate + ADP + H+  (cytosol)
   Genes: (ECBCE030MS09_RS21435 or WP_000706355.1) or (WP_000789751.1 or ECBCE030MS09_RS16095 or ECBCE030MS09_RS12120)
   MetaNetX MNXR2756

4. Isocitrate:NADP+ Oxidoreductase (Decarboxylating) Ec:1.1.1.42
   Isocitrate + NADP+ <-> oxalatosuccinate(3-) + H+ + NADPH  (cytosol)
   Genes: ECBCE030MS09_RS18095
   KEGG R01899; MetaNetX MNXR105340

5. Oxalosuccinate:NADP+ Oxidoreductase (Decarboxylating) Ec:1.1.1.42
   oxalatosuccinate(3-) + H+ -> 2-Oxoglutarate + CO2  (cytosol)
   Genes: ECBCE030MS09_RS18095
   KEGG R00268; MetaNetX MNXR105305

Genes: ECBCE030MS09_RS18095, ECBCE030MS09_RS03570, WP_000078209.1, ECBCE030MS09_RS21435, WP_000706355.1, WP_000789751.1, ECBCE030MS09_RS16095, ECBCE030MS09_RS12120